One subsystem of bin1 (pavan-kumar-s/community_modelling), a genome-scale metabolic model of an organism or community that the file does not name: 6 reactions and 7 genes.

1. lactoyl-CoA:propanoate CoA-transferase, EC 2.8.3.1
   Propionate + Lactoyl-CoA <=> H+ + L-Lactate + Propionyl-CoA  (cytosol)
   Genes: NODE_1_1263874_1265502

2. Acetyl-CoA:propanoate CoA-transferase, EC 2.8.3.1
   Acetyl-CoA + Propionate <=> Acetate + Propionyl-CoA  (cytosol)
   Genes: NODE_1_1263874_1265502

3. rxn03798, EC 2.8.3.1
   Acetate + Lactoyl-CoA <=> H+ + L-Lactate + Acetyl-CoA  (cytosol)
   Genes: NODE_1_1263874_1265502

4. Propane-1,2-diol:NADP+ oxidoreductase, EC 1.1.1.55
   NADP + 1,2-Propanediol <=> H+ + NADPH + L-Lactaldehyde  (cytosol)
   Genes: NODE_11_164397_165431

5. Propane-1,2-diol:NAD+ 1-oxidoreductase, EC 1.1.1.21, 1.1.1.139
   NADP + (2S)-propane-1,2-diol <=> H+ + NADPH + L-Lactaldehyde  (cytosol)
   Genes: NODE_1_1124877_1125860 or NODE_1_588820_589674 or NODE_1_1128246_1127326 or NODE_11_164397_165431 or NODE_12_80119_81090 or NODE_2_496515_497324

6. Propane-1,2-diol:NAD+ 1-oxidoreductase, EC 1.1.1.21, 1.1.1.139
   NADP + 1,2-Propanediol <=> H+ + NADPH + Lactaldehyde  (cytosol)
   Genes: NODE_1_1124877_1125860 or NODE_1_588820_589674 or NODE_1_1128246_1127326 or NODE_11_164397_165431 or NODE_12_80119_81090 or NODE_2_496515_497324

Genes: NODE_1_1263874_1265502, NODE_11_164397_165431, NODE_1_1124877_1125860, NODE_1_588820_589674, NODE_1_1128246_1127326, NODE_12_80119_81090, NODE_2_496515_497324

Subsystem: 1,2-propanediol biosynthesis from lactate (engineered)